Pathway: Monobactam biosynthesis - Bartonella henselae BM1374165
KEGG pathway bhs00261
Organism: Bartonella henselae BM1374165 (Prokaryotes > Bacteria > Alphaproteobacteria > Bartonella)
The steps and any description are KEGG's general ones. This genome's genes are matched to them by orthology.
Class: Metabolism > Biosynthesis of other secondary metabolites

[Reactions]
  L-Aspartate => 4-Phospho-L-aspartate. ATP + L-Aspartate <=> ADP + 4-Phospho-L-aspartate (R00480, EC 2.7.2.4). Catalysed by aspartate kinase: lysC (BM1374165_00382).
  Pyruvate + L-Aspartate 4-semialdehyde => (2S,4S)-4-Hydroxy-2,3,4,5-tetrahydrodipicolinate. L-Aspartate 4-semialdehyde + Pyruvate <=> (2S,4S)-4-Hydroxy-2,3,4,5-tetrahydrodipicolinate + H2O (R10147, EC 4.3.3.7). Catalysed by 4-hydroxy-tetrahydrodipicolinate synthase: dapA (BM1374165_00481).
  (2S,4S)-4-Hydroxy-2,3,4,5-tetrahydrodipicolinate => 2,3,4,5-Tetrahydrodipicolinate. 2,3,4,5-Tetrahydrodipicolinate + NAD+ + H2O <=> (2S,4S)-4-Hydroxy-2,3,4,5-tetrahydrodipicolinate + NADH + H+ (R04198, EC 1.17.1.8). Catalysed by 4-hydroxy-tetrahydrodipicolinate reductase: dapB (BM1374165_01284).
  (2S,4S)-4-Hydroxy-2,3,4,5-tetrahydrodipicolinate => 2,3,4,5-Tetrahydrodipicolinate. 2,3,4,5-Tetrahydrodipicolinate + NADP+ + H2O <=> (2S,4S)-4-Hydroxy-2,3,4,5-tetrahydrodipicolinate + NADPH + H+ (R04199, EC 1.17.1.8). Catalysed by 4-hydroxy-tetrahydrodipicolinate reductase: dapB.

[Other genes on the map]
  asd (BM1374165_01338): aspartate-semialdehyde dehydrogenase [K00133; EC 1.2.1.11]
